One subsystem of Generic genome-scale metabolic model of Homo sapiens (QuantitativeBiology/ai-hackathon-humangem), a genome-scale metabolic model of Homo sapiens: 46 reactions and 42 genes.

1. S-Adenosyl-L-homocysteine hydrolase, EC 3.13.2.1
   H2O + SAH → adenosine + homocysteine  (cytosol)
   Genes: AHCY or AHCYL2
   Evidence: PMID 8093102

2. L-serine hydro-lyase (adding homocysteine, EC 4.2.1.22
   homocysteine + serine → H2O + L-cystathionine  (cytosol)
   Genes: CBS
   Evidence: PMID 681363

3. L-cystathionine cysteine-lyase (deaminating, EC 4.4.1.1
   H2O + L-cystathionine → 2-oxobutyrate + cysteine + H+ + NH3  (cytosol)
   Genes: CTH
   Evidence: PMID 10212249, 629532

4. L-Cysteine:2-oxoglutarate aminotransferase, EC 2.6.1.1, 2.6.1.3
   AKG + cysteine ⇌ glutamate + mercaptopyruvate  (cytosol)
   Genes: GOT1 or GOT2
   Evidence: PMID 7426616, 7719646

5. tyrosine aminotransferase (4-methylthio-2-oxobutanoic acid), EC 2.6.1.5
   4-methylthio-2-oxobutanoic acid + glutamate → AKG + methionine  (cytosol)
   Genes: TAT

6. L-cysteate:2-oxoglutarate aminotransferase, EC 2.6.1.1, 2.6.1.3
   3-sulfopyruvate + glutamate ⇌ AKG + L-cysteate  (cytosol)
   Genes: GOT1 or GOT2

7. ATP:L-methionine S-adenosyltransferase, EC 2.5.1.6
   ATP + H2O + methionine → Pi + PPi + SAM  (cytosol)
   Genes: MAT1A or MAT2A
   Evidence: PMID 7213623

8. aminoacylase (N-acetylmethionine), EC 3.5.1.14
   H2O + N-acetylmethionine ⇌ acetate + methionine  (cytosol)
   Genes: ACY1
   Evidence: PMID 9518469

9. L-Methionine:oxygen oxidoreductase (deaminating), EC 1.4.3.2
   H2O + methionine + O2 → 4-methylthio-2-oxobutanoic acid + H+ + H2O2 + NH3  (cytosol)
   Genes: IL4I1

10. glutamine transaminase K (4-methylthio-2-oxobutanoate), EC 2.6.1.117, 2.6.1.64
   4-methylthio-2-oxobutanoic acid + glutamine → 2-oxoglutaramate + methionine  (cytosol)
   Genes: KYAT1

11. Methionine Transaminase, EC 3.1.1.3
   methionine + pyruvate ⇌ 4-methylthio-2-oxobutanoic acid + alanine  (cytosol)
   Evidence: PMID 1770796, 3689352, 7848263, 619045

12. Methionine Decarboxylase, EC 3.1.1.3
   4-methylthio-2-oxobutanoic acid + H+ → CO2 + 3-Methyl-Thio-Propionate  (cytosol)
   Evidence: PMID 100496, 619045

13. 3-mercaptopyruvate:sulfide sulfurtransferase, EC 2.8.1.2
   mercaptopyruvate + sulfite → pyruvate + thiosulfate  (cytosol)
   Genes: MPST or TST

14. 3-mercaptopyruvate sulfurtransferase (hydrogen-cyanide), EC 2.8.1.2
   hydrogen-cyanide + mercaptopyruvate → H+ + pyruvate + thiocyanate  (cytosol)
   Genes: MPST or TST

15. peroxidase (thiocyanate), EC 1.11.1.7, 1.2.4.4, 1.8.1.4
   H+ + H2O2 + thiocyanate ⇌ H2O + hypothiocyanite  (cytosol)
   Genes: EPX or LPO
   Evidence: PMID 11013238, 31989833

16. 3-Mercaptolactate:NAD+ oxidoreductase, EC 1.1.1.27
   3-mercaptolactate + NAD+ ⇌ H+ + mercaptopyruvate + NADH  (cytosol)
   Genes: LDHB or LDHC or LDHAL6A or LDHAL6B

17. thioredoxin-disulfide reductase (NADPH) (cystine), EC 1.8.1.9
   cystine + H+ + NADPH ⇌ 2 cysteine + NADP+  (cytosol)
   Genes: TXNRD2 or TXNRD3 or TXNRD1
   Evidence: PMID 18042542

18. L-cysteine:NAD+ oxidoreductase, EC 1.8.1.6
   cystine + H+ + NADH ⇌ 2 cysteine + NAD+  (cytosol)

19. L-cysteine hydrogen-sulfide-lyase (deaminating, EC 4.4.1.1, 4.4.1.13
   cysteine + H2O → 2 H+ + H2S + NH3 + pyruvate  (cytosol)
   Genes: CTH
   Evidence: PMID 10212249, 629532

20. L-serine hydro-lyase (adding hydrogen sulfide, L-cysteine-forming), EC 4.2.1.22
   H+ + H2S + serine → cysteine + H2O  (cytosol)
   Genes: CBS
   Evidence: PMID 681363

21. cystine to cysteine conversion
   cystine + 2 GSH ⇌ 2 cysteine + GSSG  (cytosol)

22. 3-mercaptolactate oxidation
   3-mercaptolactate + cysteine + NAD+ → 3-mercaptolactate-cysteine-disulfide + H+ + NADH  (cytosol)

23. Formation of Sulfocysteine
   cystine + H+ + sulfite ⇌ cysteine + S-Sulfo-L-Cysteine  (cytosol)
   Evidence: PMID 2621485

24. Formation of Homocystine
   2 GSH + L-Homocystine ⇌ GSSG + 2 homocysteine  (cytosol)
   Evidence: PMID 6808450, 24302617

25. 5-methyltetrahydrofolate:L-homocysteine S-methyltransferase, EC 2.1.1.13
   5-methyl-THF + homocysteine → H+ + methionine + THF  (cytosol)
   Genes: MTR
   Evidence: PMID 7961628, 9013615

26. arylesterase (homocysteine-thiolactone), EC 3.1.1.2
   H2O + homocysteine-thiolactone ⇌ H+ + homocysteine  (cytosol)
   Genes: PON1 or PON3 or PON2
   Evidence: PMID 12234471, 11226414

27. N-acetylglutamate synthase (N-acetyl-L-cystathionine), EC 2.3.1.1
   CoA + H+ + N-acetyl-L-cystathionine ⇌ acetyl-CoA + L-cystathionine  (mitochondria)
   Genes: NAGS
   Evidence: PMID 7126172

28. N-acetylglutamate synthase (N-acetylmethionine), EC 2.3.1.1
   CoA + H+ + N-acetylmethionine ⇌ acetyl-CoA + methionine  (mitochondria)
   Genes: NAGS
   Evidence: PMID 12594532, 12459178

29. N-acetylglutamate synthase (N-acetyl-L-cysteine), EC 2.3.1.1
   CoA + H+ + N-acetyl-L-cysteine ⇌ acetyl-CoA + cysteine  (mitochondria)
   Genes: NAGS
   Evidence: PMID 8898873, 7126172

30. L-Cysteine:2-oxoglutarate aminotransferase, EC 2.6.1.1
   AKG + cysteine ⇌ glutamate + mercaptopyruvate  (mitochondria)
   Genes: GOT2

31. L-cysteate:2-oxoglutarate aminotransferase, EC 2.6.1.1, 2.6.1.3
   3-sulfopyruvate + glutamate ⇌ AKG + L-cysteate  (mitochondria)
   Genes: GOT2

32. S-Adenosyl-L-methionine:DNA (cytosine-5-)-methyltransferase, EC 2.1.1.37
   DNA + SAM → DNA-5-methylcytosine + H+ + SAH  (cytosol)
   Genes: (DNMT3B and DNMT1) or TRDMT1 or DNMT3A or DNMT3L

33. sulfotransferase (thioredoxin), EC 2.8.2.-
   PAPS + thioredoxin → 2 H+ + oxidized thioredoxin + PAP + sulfite  (cytosol)
   Genes: SULT1A3

34. 5-methylthio-5-deoxy-D-ribose-1-phosphate ketol-isomerase, EC 5.3.1.23
   methylthioribose-1p → S-methyl-5-thio-D-ribulose-1-phosphate  (cytosol)
   Genes: MRI1

35. S-methyl-5-thio-D-ribulose-1-phosphate hydro-lyase, EC 4.2.1.109
   S-methyl-5-thio-D-ribulose-1-phosphate → 2,3-diketo-5-methylthiopentyl-1-phosphate + H2O  (cytosol)
   Genes: APIP

36. Acireductone Synthase, EC 3.1.3.77
   2,3-diketo-5-methylthiopentyl-1-phosphate + H2O → 1,2-dihydroxy-5-(methylthio)pent-1-en-3-one + Pi  (cytosol)
   Genes: ENOPH1
   Evidence: PMID 21749716

37. acireductone dioxygenase, EC 1.13.11.53
   1,2-dihydroxy-5-(methylthio)pent-1-en-3-one + O2 → 3-(methylthio)propionic acid + CO + formate + 2 H+  (cytosol)
   Genes: ADI1

38. Acireductone Dixoygenase 1, EC 1.13.11.54
   1,2-dihydroxy-5-(methylthio)pent-1-en-3-one + O2 → 4-methylthio-2-oxobutanoic acid + formate + 2 H+  (cytosol)
   Genes: ADI1
   Evidence: PMID 21749716

39. thiosulfate:cyanide sulfurtranserase, EC 2.8.1.1
   hydrogen-cyanide + thiosulfate ⇌ H+ + sulfite + thiocyanate  (mitochondria)
   Genes: MPST or TST
   Evidence: PMID 1953758, 9070219

40. Sulfite:oxygen oxidoreductase, EC 1.8.3.1
   H2O + O2 + sulfite → H2O2 + sulfate  (mitochondria)
   Genes: SUOX
   Evidence: PMID 12763039, 16475804, 17459792

41. sulfotransferase (dehydroalanine), EC 2.8.2.1
   dehydroalanine + NADPH + PAPS → L-cysteate + NADP+ + PAP  (cytosol)
   Genes: SULT1A3

42. (R)-2-hydroxyacid:NAD+ oxidoreductase, EC 1.1.1.37
   (S)-3-sulfolactate + NAD+ ⇌ 3-sulfopyruvate + H+ + NADH  (cytosol)
   Genes: MDH1 or MDH1B

43. (R)-2-hydroxyacid:NAD+ oxidoreductase, EC 1.1.1.37
   (S)-3-sulfolactate + NAD+ ⇌ 3-sulfopyruvate + H+ + NADH  (mitochondria)
   Genes: MDH2

44. S-adenosyl-L-methionine:DNA (cytosine-5-)-methyltransferase, EC 2.1.1.37
   DNA + SAM → DNA-5-methylcytosine + H+ + SAH  (nucleus)
   Genes: (DNMT3B and DNMT1) or TRDMT1 or DNMT3A or DNMT3L

45. L-cystine thiocysteine-lyase (deaminating, EC 4.4.1.1, 4.4.1.13, 4.4.1.35
   cystine + H2O → H+ + NH3 + pyruvate + thiocysteine  (cytosol)
   Genes: CTH

46. Hypotaurine Oxidase, Extracellular
   2 hypotaurine + O2 → 2 taurine  (extracellular)

Subsystem: Cysteine and methionine metabolism